One subsystem of Recon3_3 (opencobra/COBRA.papers), a genome-scale metabolic model of Homo sapiens: 3 reactions and 3 genes.
The model file names no subsystems; reactions are grouped by the subsystem or pathway that their identifiers have in BiGG, VMH, KEGG or MetaCyc, so a group may be only a fragment of its pathway.

- H2O + Glycyl-Glycine ⇌ 2 Glycine in the cytosol. Hydrolysis of Glycylycine for Uptake, encoded by CNDP1 or CNDP2. PMID 6993048, 4919261, 20178671, 12473676. Dipeptides and tripeptides enter the brush border of the intestinal mucosal cells, where they are hydrolyzed to free amino acids, which are then transported into hepatic portal vein. Peptides entering by transcellular or paracellular mechanisms elicit allergic reactions to food (Robert K. Murray, David A. Bender, Kathleen M. Botham, Peter J. kennelly, Victor W. Rodwell, P. Anthony Weil (2009) 28th edition, Harpers illustrated biochemistry,Mc Graw Hill, page 462). formation and hydrolysis of diglycine is a reversible process (David L. Nelson, Michael M. Cox, Lehniniger principles of biochemistr
- H2O + Glycyl-Phenylalanine ⇌ Glycine + L-Phenylalanine in the cytosol. Hydrolysis of Glycylphenylalanine (EC 3.4.11.2, 3.4.13), no gene assigned. most probable reaction. added during gap filling.
- H2O + Leucylleucine ⇌ 2 L-Leucine in the cytosol. Hydrolysis of Leucylleucine (EC 3.4.13), encoded by LAP3. PMID 1908238, 1931152. both pig(E.C. 3.4.11.5) and human (3.4.11.1) amino peptidase have similar amino acid sequence and catalytic properties (PMID: 1908238)

Genes: CNDP1, CNDP2, LAP3

Subsystem: Alternate Carbon and Nitrogen source, Dipeptide Metabolism